One subsystem of AGORA2 Clostridium difficile CD196, a genome-scale metabolic model of Clostridium difficile CD196, version 2.01: 32 reactions and 25 genes.

1. Cobinamide adenyltransferase, EC 2.5.1.17
   ATP + Cobinamide + proton ⇌ Adenosyl cobinamide + triphosphate(5-)  (cytosol)
   MetaNetX MNXR81868

2. Adenosyl cobinamide kinase, EC 2.7.1.156
   Adenosyl cobinamide + ATP → Adenosyl cobinamide phosphate + ADP + proton  (cytosol)
   Genes: 645462.11.peg.3419
   MetaNetX MNXR81559

3. Adenosyl cobinamide phosphate guanyltransferase, EC 2.7.1.156
   Adenosyl cobinamide phosphate + GTP + proton → Adenosine-GDP-cobinamide + Diphosphate  (cytosol)
   Genes: 645462.3.3372_35.peg or 645462.3.3373_35.peg
   MetaNetX MNXR356

4. Adenosylcobalamin 5-phosphate synthase, EC 3.1.3.73
   Adenosine-GDP-cobinamide + N1-(alpha-D-ribosyl)-5,6-dimethylbenzimidazole → Adenosylcobalamin + GMP + proton  (cytosol)
   Genes: 645462.3.3371_37.peg
   MetaNetX MNXR81563

5. Adenosyl cobinamide kinase (GTP), EC 2.7.1.156
   Adenosyl cobinamide + GTP → Adenosyl cobinamide phosphate + GDP + proton  (cytosol)
   Genes: 645462.11.peg.3419
   MetaNetX MNXR85460

6. precorrin-3B C17-methyltransferase, EC 2.1.1.131
   S-Adenosyl-L-methionine + cobalt-precorrin 3 → S-Adenosyl-L-homocysteine + cobalt-precorrin 4  (cytosol)
   Genes: 645462.3.3358_9.peg
   MetaNetX MNXR68567

7. precorrin-5 C1-methyltransferase, EC 2.1.1.-
   S-Adenosyl-L-methionine + cobalt-precorrin 5 + Water → Acetaldehyde + S-Adenosyl-L-homocysteine + cobalt-precorrin 6 + proton  (cytosol)
   Genes: 645462.11.peg.3406
   MetaNetX MNXR68569

8. precorrin-6A reductase, EC 1.3.1.54
   cobalt-precorrin 6 + proton + Nicotinamide adenine dinucleotide phosphate - reduced → cobalt-dihydro-precorrin 6 + Nicotinamide adenine dinucleotide phosphate  (cytosol)
   Genes: 645462.3.3357_15.peg
   MetaNetX MNXR82030

9. precorrin-6Y C5,15-methyltransferase (decarboxylating), EC 2.1.1.132
   2 S-Adenosyl-L-methionine + cobalt-dihydro-precorrin 6 → 2 S-Adenosyl-L-homocysteine + Carbon dioxide + cobalt-precorrin 8 + proton  (cytosol)
   Genes: 645462.3.3362_21.peg
   MetaNetX MNXR71639

10. precorrin-8X methylmutase, EC 5.4.1.2
   cobalt-precorrin 8 ⇌ Cobyrinate  (cytosol)
   Genes: 645462.3.3364_24.peg
   MetaNetX MNXR82041

11. Cob(II)yrinate a,c-diamide synthase (glutamine-hydrolysing), EC 6.3.1.-
   2 ATP + Cobyrinate + 2 L-glutamine + Water → 2 ADP + Cob(II)yrinate a,c diamide + 2 L-glutamate + proton + Diphosphate  (cytosol)
   Genes: 645462.3.3368_27.peg
   MetaNetX MNXR82083

12. cob(II)yrinic acid a,c-diamide reductase, EC 1.16.8.1
   2 Cob(II)yrinate a,c diamide + Nicotinamide adenine dinucleotide - reduced → 2 Cob(I)yrinate a,c diamide + proton + Nicotinamide adenine dinucleotide  (cytosol)
   Genes: 645462.11.peg.3368
   MetaNetX MNXR71302

13. cob(I)yrinic acid a,c-diamide adenosyltransferase, EC 2.5.1.17
   ATP + Cob(I)yrinate a,c diamide + proton → Adenosyl cobyrinate diamide + triphosphate(5-)  (cytosol)
   Genes: 645462.3.1881_31.peg
   MetaNetX MNXR82082

14. adenosylcobyric acid synthase (glutamine-hydrolysing), EC 6.3.5.10
   Adenosyl cobyrinate diamide + 4 ATP + 4 L-glutamine + 4 Water → adenosyl-cobyric acid + 4 ADP + 4 L-glutamate + 4 proton + 4 hydrogenphosphate  (cytosol)
   Genes: 645462.3.3369.peg
   MetaNetX MNXR81554

15. adenosylcobinamide-phosphate synthase, EC 6.3.1.10
   adenosyl-cobyric acid + D-1-Aminopropan-2-ol O-phosphate + ATP → Adenosyl cobinamide phosphate + ADP + proton + hydrogenphosphate  (cytosol)
   Genes: 645462.3.3367.peg
   MetaNetX MNXR469

16. Precorrin-5 C1-methyltransferase, step 1
   cobalt-precorrin 5 + Water → Acetaldehyde + Cobalt-precorrin-5b + proton  (cytosol)
   Genes: 645462.3.3359.peg
   MetaNetX MNXR80323

17. Precorrin-5 C1-methyltransferase, step 2
   S-Adenosyl-L-methionine + Cobalt-precorrin-5b → S-Adenosyl-L-homocysteine + cobalt-precorrin 6  (cytosol)
   Genes: 645462.3.3363_13.peg
   MetaNetX MNXR71638

18. Oxygen Independent coproporphyrinogen-III oxidase, EC 1.3.99.22
   2 S-Adenosyl-L-methionine + Coproporphyrinogen III → 2 Carbon dioxide + 2 5-Deoxyadenosine + 2 L-methionine + Protoporphyrinogen IX  (cytosol)
   MetaNetX MNXR1273

19. protoporphyrinogen oxidase (anaerobic), EC 1.3.3.4
   3 Fumarate + Protoporphyrinogen IX → Protoporphyrin + 3 Succinate  (cytosol)
   MetaNetX MNXR69778

20. L threonine kinase, EC 2.7.1.177
   ATP + L-threonine → ADP + proton + L-Threonine O-3-phosphate  (cytosol)
   Genes: 645462.11.peg.3412
   MetaNetX MNXR27465

21. threonine-phosphate decarboxylase, EC 4.1.1.81
   proton + L-Threonine O-3-phosphate → D-1-Aminopropan-2-ol O-phosphate + Carbon dioxide  (cytosol)
   Genes: 645462.3.3366.peg
   MetaNetX MNXR5061

22. precorrin-3B C17-methyltransferase, EC 2.1.1.131
   S-Adenosyl-L-methionine + Precorrin 3B → S-Adenosyl-L-homocysteine + 3 proton + Precorrin 4  (cytosol)
   Genes: 645462.3.3358_9.peg
   MetaNetX MNXR4114

23. precorrin-4 C11-methyltransferase, EC 2.1.1.133
   S-Adenosyl-L-methionine + Precorrin 4 → S-Adenosyl-L-homocysteine + proton + Precorrin 5  (cytosol)
   Genes: 645462.3.3360.peg
   MetaNetX MNXR4113

24. precorrin-6A reductase, EC 1.3.1.54
   proton + Nicotinamide adenine dinucleotide phosphate - reduced + Precorrin 6A → Nicotinamide adenine dinucleotide phosphate + Precorrin 6B  (cytosol)
   Genes: 645462.3.3357_15.peg
   MetaNetX MNXR83575

25. precorrin-6Y C5,15-methyltransferase (decarboxylating), EC 2.1.1.132
   2 S-Adenosyl-L-methionine + Precorrin 6B → 2 S-Adenosyl-L-homocysteine + Carbon dioxide + 2 proton + Precorrin 8  (cytosol)
   Genes: 645462.3.3361.peg
   MetaNetX MNXR82040

26. precorrin-8X methylmutase, EC 5.4.1.2
   proton + Precorrin 8 → Hydrogenobyrinate  (cytosol)
   Genes: 645462.3.3364_24.peg
   MetaNetX MNXR83577

27. Hydrogenobyrinate  <=> Hydrogenobyrinate a,c diamide, EC 6.3.5.9, 6.3.5.11
   2 ATP + 2 L-glutamine + Water + Hydrogenobyrinate → 2 ADP + 2 L-glutamate + proton + Hydrogenobyrinate a,c diamide + Diphosphate  (cytosol)
   Genes: 645462.3.3368_27.peg
   MetaNetX MNXR69835

28. alpha-ribazole 5-phosphate phosphatase, EC 3.1.3.-
   N1-(5-Phospho-alpha-D-ribosyl)-5,6-dimethylbenzimidazole + Water → hydrogenphosphate + N1-(alpha-D-ribosyl)-5,6-dimethylbenzimidazole  (cytosol)
   Genes: 645462.11.peg.3417
   MetaNetX MNXR4671

29. uroporphyrinogen methyltransferase, EC 2.1.1.107
   2 S-Adenosyl-L-methionine + Uroporphyrinogen III → 2 S-Adenosyl-L-homocysteine + dihydrosirohydrochlorin + proton  (cytosol)
   Genes: 645462.11.peg.3401
   MetaNetX MNXR5286

30. sirohydrochlorin dehydrogenase (NAD), EC 1.3.1.76, 2.1.1.107
   dihydrosirohydrochlorin + Nicotinamide adenine dinucleotide → proton + Nicotinamide adenine dinucleotide - reduced + sirohydrochlorin  (cytosol)
   Genes: 645462.3.3352_1.peg or 645462.3.3354_2.peg
   MetaNetX MNXR69898

31. sirohydrochlorin cobaltochelatase, irreversible, EC 4.99.1.3
   Co2+ + sirohydrochlorin → cobalt-precorrin 2 + proton  (cytosol)
   Genes: 645462.3.3356_3.peg
   MetaNetX MNXR85382

32. sirohydrochlorin ferrochelatase, EC 2.1.1.107, 1.3.1.76, 4.99.1.4
   Fe2+ + sirohydrochlorin → 3 proton + Siroheme  (cytosol)
   MetaNetX MNXR69900

Subsystem: Vitamin B12 metabolism